Burkholderia_cepacia_R1808_SEED_model (yw595/SEED): Valine degradation
Organism: Burkholderia cepacia
5 reactions and 17 genes.

1. 2-Methylpropanoyl-CoA:oxygen 2,3-oxidoreductase, EC 1.3.99.2
   O2 + 2 Isobutyryl-CoA => 2 H2O + 2 Methacrylyl-CoA  (cytosol)
   Genes: peg.1471

2. (S)-3-Hydroxyisobutyryl-CoA hydro-lyase, EC 4.2.1.17
   H2O + Methacrylyl-CoA <=> (S)-3-Hydroxyisobutyryl-CoA  (cytosol)
   Genes: (peg.1467) or (peg.2370) or (peg.2372) or (peg.3096) or (peg.4070) or (peg.4766) or (peg.5761) or (peg.924)

3. (S)-3-Hydroxyisobutyryl-CoA hydrolase, EC 3.1.2.4
   H2O + (S)-3-Hydroxyisobutyryl-CoA => CoA + H+ + 3-Hydroxyisobutyrate  (cytosol)
   Genes: peg.1466

4. 3-Hydroxy-2-methylpropanoate:NAD+ oxidoreductase, EC 1.1.1.31
   NAD + 3-Hydroxyisobutyrate <=> NADH + H+ + 3-Oxo-2-methylpropanoate  (cytosol)
   Genes: (peg.1468) or (peg.2372) or (peg.4070) or (peg.5761) or (peg.5827) or (peg.5834)

5. 2-Methyl-3-oxopropanoate:NAD+ oxidoreductase (CoA-propanoylating), EC 1.2.1.27
   NAD + CoA + 3-Oxo-2-methylpropanoate <=> NADH + CO2 + Propionyl-CoA  (cytosol)
   Genes: (peg.1469) or (peg.2773) or (peg.4164) or (peg.5657)

Genes: peg.1471, peg.1467, peg.2370, peg.2372, peg.3096, peg.4070, peg.4766, peg.5761, peg.924, peg.1469, peg.2773, peg.4164, peg.5657, peg.1466, peg.1468, peg.5827, peg.5834